pyruvate fermentation to ethanol I in an organism or community that the file does not name
Subsystem of L_lactis_310 (DriesClose/Validation-PaRMMoSaHN), a genome-scale metabolic model of an organism or community that the file does not name. It holds 21 reactions and 6 genes.

1. Acetyl-CoA:formate C-acetyltransferase, EC 2.3.1.54
   Pyruvate + CoA => Acetyl-CoA + Formate  (cytosol)
   Genes: MAHDIM_03740

2. acetaldehyde:NAD+ oxidoreductase (CoA-acetylating), EC 1.2.1.10
   NAD + CoA + Acetaldehyde <=> H+ + NADH + Acetyl-CoA  (cytosol)
   Genes: MAHDIM_12250

3. Ethanol:NAD+ oxidoreductase, EC 1.1.1.1
   NAD + Ethanol <=> H+ + NADH + Acetaldehyde  (cytosol)
   Genes: MAHDIM_12250

4. Glycerol:NAD+ oxidoreductase, EC 1.1.1.1
   NAD + Glycerol <=> H+ + NADH + D-Glyceraldehyde  (cytosol)
   Genes: MAHDIM_01965 or MAHDIM_02315 or MAHDIM_10890 or MAHDIM_12250

5. butanal:NAD+ oxidoreductase (CoA-acylating), EC 1.2.1.10
   NAD + CoA + Butanal <=> H+ + NADH + Butyryl-CoA  (cytosol)
   Genes: MAHDIM_12250

6. Retinol:NAD+ oxidoreductase, EC 1.1.1.1
   NAD + Retinol <=> H+ + NADH + Retinal  (cytosol)
   Genes: MAHDIM_00735 or MAHDIM_12250

7. Propane-1,3-diol:NAD+ 1-oxidoreductase, EC 1.1.1.1
   H+ + NADH + Propanal <=> NAD + Optal  (cytosol)
   Genes: MAHDIM_12250

8. Phenylethylalcohol:NAD+ oxidoreductase, EC 1.1.1.1
   NAD + 2-phenylethanol <=> H+ + NADH + alpha-Tolualdehyde  (cytosol)
   Genes: MAHDIM_12250

9. 4-Hydroxyphenylethanol:NAD+ oxidoreductase, EC 1.1.1.1
   NAD + Tyrosol <=> H+ + NADH + 4-Hydroxyphenylacetaldehyde  (cytosol)
   Genes: MAHDIM_12250

10. rxn03282, EC 1.1.1.1
   NAD + 5beta-Cholestane-3alpha,7alpha,26-triol <=> H+ + NADH + 3alpha,7alpha-Dihydroxy-5beta-cholestan-26-al  (cytosol)
   Genes: MAHDIM_12250

11. 3,4-Dihydroxyphenylethyleneglycol:NAD+ oxidoreductase, EC 1.1.1.1
   NAD + 3,4-Dihydroxyphenylethyleneglycol <=> H+ + NADH + 3,4-Dihydroxymandelaldehyde  (cytosol)
   Genes: MAHDIM_12250

12. 3-Methylbutanol:NAD(P) oxidoreductase, EC 1.1.1.1
   NAD + Isoamyl alcohol <=> H+ + NADH + 3-Methylbutanal  (cytosol)
   Genes: MAHDIM_12250

13. 1-hydroxymethylnaphthalene:NAD+ oxidoreductase, EC 1.1.1.1
   NAD + 1-Naphthalenemethanol <=> H+ + NADH + 1-Naphthaldehyde  (cytosol)
   Genes: MAHDIM_12250

14. (2-naphthyl)methanol:NAD+ oxidoreductase, EC 1.1.1.1
   NAD + (2-Naphthyl)methanol <=> H+ + NADH + 2-Naphthaldehyde  (cytosol)
   Genes: MAHDIM_12250

15. propanoyl-CoA:formate C-propanoyltransferase, EC 2.3.1.54
   CoA + 2-Oxobutyrate => Formate + Propionyl-CoA  (cytosol)
   Genes: MAHDIM_03740

16. Trichloroethanol:NAD+ oxidoreductase, EC 1.1.1.1
   H+ + NADH + Chloral hydrate => H2O + NAD + Trichloroethanol  (cytosol)
   Genes: MAHDIM_12250

17. alcophosphamide:NAD+ oxidoreductase, EC 1.1.1.1
   H+ + NADH + Aldophosphamide <=> NAD + Alcophosphamide  (cytosol)
   Genes: MAHDIM_12250

18. 2-phenyl-1,3-propanediol monocarbamate:NAD+ oxidoreductase, EC 1.1.1.1
   NAD + 2-Phenyl-1,3-propanediol monocarbamate <=> H+ + NADH + 3-Carbamoyl-2-phenylpropionaldehyde  (cytosol)
   Genes: MAHDIM_12250

19. 4-hydroxy-5-phenyltetrahydro-1,3-oxazin-2-one:NAD+ oxidoreductase, EC 1.1.1.1
   NAD + 4-Hydroxy-5-phenyltetrahydro-1,3-oxazin-2-one <=> H+ + NADH + 5-Phenyl-1,3-oxazinane-2,4-dione  (cytosol)
   Genes: MAHDIM_12250

20. trans-3-Chloro-2-propene-1-ol:NAD+ oxidoreductase, EC 1.1.1.1
   NAD + trans-3-Chloro-2-propene-1-ol <=> H+ + NADH + 3-Chloroallyl aldehyde  (cytosol)
   Genes: MAHDIM_12250

21. cis-3-Chloro-2-propene-1-ol:NAD+ oxidoreductase, EC 1.1.1.1
   NAD + cis-3-Chloro-2-propene-1-ol <=> H+ + NADH + cis-3-Chloroallyl aldehyde  (cytosol)
   Genes: MAHDIM_12250

Genes: MAHDIM_03740, MAHDIM_12250, MAHDIM_01965, MAHDIM_02315, MAHDIM_10890, MAHDIM_00735